Nucleotide metabolism in Homo sapiens
Subsystem of blankName (saracardoso/Metabolic_Models), a genome-scale metabolic model of Homo sapiens. It holds 118 reactions and 159 genes.

- dUDP + H2O → dUMP + H+ + Pi in the cytosol. MAR03965 (EC 3.6.1.23), encoded by DUT.
- ADP + dUDP ⇌ ATP + dUMP in the cytosol. MAR03968 (EC 2.7.4.9), encoded by DTYMK.
- ATP + H2O → AMP + H+ + PPi in the mitochondria. MAR03966 (EC 3.6.1.19), encoded by ITPA.
- CDP + GDP ⇌ CMP + GTP in the cytosol. MAR03967 (EC 2.7.4.14), encoded by CMPK1.
- ADP + H2O → AMP + H+ + Pi in the extracellular. MAR03999 (EC 3.6.1.5), encoded by ENTPD1 or ENTPD3 or ENTPD8. PMID 11278936. Closed in the default model.
- ADP + CDP ⇌ ATP + CMP in the cytosol. MAR04024 (EC 2.7.4.14, 2.7.4.25), encoded by CMPK1. PMID 10462544, 11912132, 132087, 7581800, 8867780.
- ADP + CDP ⇌ ATP + CMP in the mitochondria. MAR04026 (EC 2.7.4.14), encoded by CMPK2. PMID 10462544, 11912132, 132087, 7581800, 8867780.
- ATP + thymidine → ADP + dTMP + H+ in the cytosol. MAR04054 (EC 2.7.1.21), encoded by TK1. PMID 1063125, 14519855, 3457791. Closed in the default model.
- H2O + UTP → H+ + Pi + UDP in the extracellular. MAR04061 (EC 3.6.1.39, 3.6.1.5), encoded by ENTPD1 or ENTPD3 or ENTPD8. PMID 15652174, 16752921, 17095758.
- adenosine + ATP → ADP + AMP + H+ in the mitochondria. MAR04083, encoded by ADK or DCK.
- GTP + H2O → GDP + H+ + Pi in the extracellular. MAR04136 (EC 3.6.5.1, 3.6.5.2, 3.6.5.3, 3.6.5.4, 3.6.5.5, 3.6.5.6), encoded by ENTPD2 or DNM2 or DNM1L or EEF1A2 or DNM1 or ENTPD1 or EFL1 or EEF1A1 or GFM2 or EEF2 or ENTPD3 or GFM1 or CANT1 or TUFM or ENTPD5 or ENTPD8 or ENTPD4 or ENTPD6 or DNM3. PMID 15652174, 16752921, 17095758.
- ATP + cytidine → ADP + CMP + H+ in the cytosol. MAR04180 (EC 2.7.1.48), encoded by UCK1 or UCK2 or UCKL1. PMID 132087, 64250. Closed in the default model.
- ATP + H+ + sulfate → adenylyl sulfate + PPi in the cytosol. MAR04185 (EC 2.7.7.4), encoded by PAPSS1 or PAPSS2. PMID 10679223. Closed in the default model.
- adenylyl sulfate + ATP → ADP + H+ + PAPS in the cytosol. MAR04186 (EC 2.7.1.25), encoded by PAPSS1 or PAPSS2. PMID 10679223, 11931637. Closed in the default model.
- H2O + IDP → H+ + IMP + Pi in the extracellular. MAR04342 (EC 3.6.1.5, 3.6.1.6), encoded by ENTPD2 or ENTPD1 or ENTPD3 or CANT1 or ENTPD5 or ENTPD8 or ENTPD4 or ENTPD6. PMID 15652174, 16752921, 17095758. Closed in the default model.
- 5,6-Dihydrouracil + NAD+ → H+ + NADH + uracil in the cytosol. MAR04344 (EC 1.3.1.1), no gene assigned. PMID 1260500. Closed in the default model.
- 2-deoxy-D-ribose-1-phosphate + uracil ⇌ deoxyuridine + Pi in the cytosol. MAR04680 (EC 2.4.2.3), encoded by UPP2 or UPP1. PMID 14038100, 14156740, 6198074, 7838140.
- ATP + deoxyuridine → ADP + dUMP + H+ in the cytosol. MAR04641 (EC 2.7.1.21), encoded by TK1. PMID 1063125, 16630572, 3457791. Closed in the default model.
- ATP + thymidine → ADP + dTMP + H+ in the mitochondria. MAR04483 (EC 2.7.1.21), encoded by TK2. PMID 1063125, 14519855, 3457791. Closed in the default model.
- dCDP + H2O → dCMP + H+ + Pi in the cytosol. MAR04516 (EC 3.6.1.12), encoded by DCTPP1. PMID 6121703. Closed in the default model.
- dCMP + H2O → dUMP + NH3 in the cytosol. MAR04507 (EC 3.5.4.12), encoded by DCTD. PMID 8448179. Closed in the default model.
- dCDP + dGDP ⇌ dCMP + dGTP in the cytosol. MAR08450 (EC 2.7.4.14), encoded by CMPK1.
- 2 dCDP ⇌ dCMP + dCTP in the cytosol. MAR08452 (EC 2.7.4.14), encoded by CMPK1.
- dADP + dCDP ⇌ dATP + dCMP in the cytosol. MAR08454 (EC 2.7.4.14), encoded by CMPK1.
- 0.3 dATP + 0.2 dCTP + 0.2 dGTP + 0.3 dTTP → DNA + PPi in the cytosol. MAR07160 (EC 2.7.7.7), encoded by (POLE4 and POLE3) or (POLD1 and POLD3 and POLD2 and POLD4) or (POLA2 and POLA1) or (POLA2 and POLD1 and POLD3 and POLE2 and POLA1 and POLD2 and POLE4 and POLE3 and POLD4 and POLE) or REV3L or POLQ or POLB or POLI or RFC5 or TENT4A or POLK or POLM or POLN or MYBBP1A or POLG or POLL or POLH or POLG2.
- DNA + H2O → 0.3 dAMP + 0.2 dCMP + 0.2 dGMP + 0.3 dTMP + H+ in the cytosol. MAR07163 (EC 3.1.11.2), encoded by (RAD1 and RAD9A) or ATRIP or TREX2 or TREX1. Closed in the default model.
- dCDP + UDP ⇌ dCMP + UTP in the cytosol. MAR08456 (EC 2.7.4.14), encoded by CMPK1.
- CDP + dCDP ⇌ CTP + dCMP in the cytosol. MAR08463 (EC 2.7.4.14), encoded by CMPK1.
- 0.18 ATP + 0.3 CTP + 0.34 GTP + 0.18 UTP → PPi + RNA in the cytosol. MAR07161 (EC 2.7.7.6, 2.7.7.19, 2.7.7.52), encoded by (POLR3G or POLR3GL) and (PAPOLA or PAPOLG or TENT2 or PAPOLB) and (TUT7 or TUT4 or TUT1) and POLR2J and POLR3B and POLR2B and POLR3E and POLR1H and POLR1A and POLR2E and POLRMT and POLR2F and POLR3H and POLR2C and POLR2I and MTPAP and POLR1B and POLR3F and POLR1E and POLR2D and POLR2K and POLR3A and POLR3K and POLR2H and POLR2G and POLR3D and POLR1C and POLR2L and POLR2A and POLR3C and POLR1D. Closed in the default model.
- H2O + RNA → 0.18 AMP + 0.3 CMP + 0.34 GMP + H+ + 0.18 UMP in the cytosol. MAR07164 (EC 3.1.11.2), encoded by (RAD1 and RAD9A) or ATRIP or TREX2 or TREX1. Closed in the default model.
- CDP + UDP ⇌ CTP + UMP in the cytosol. MAR07863 (EC 2.7.4.14), encoded by CMPK1.
- 2 CDP ⇌ CMP + CTP in the cytosol. MAR08465 (EC 2.7.4.14), encoded by CMPK1.
- 2 UDP ⇌ UMP + UTP in the cytosol. MAR07865 (EC 2.7.4.14), encoded by CMPK1.
- GDP + UDP ⇌ GTP + UMP in the cytosol. MAR07867 (EC 2.7.4.14), encoded by CMPK1.
- dADP + UDP ⇌ dATP + UMP in the cytosol. MAR07869 (EC 2.7.4.14), encoded by CMPK1.
- CDP + dADP ⇌ CMP + dATP in the cytosol. MAR08469 (EC 2.7.4.14), encoded by CMPK1.
- dCDP + UDP ⇌ dCTP + UMP in the cytosol. MAR07871 (EC 2.7.4.14), encoded by CMPK1.
- CDP + dCDP ⇌ CMP + dCTP in the cytosol. MAR08471 (EC 2.7.4.14), encoded by CMPK1.
- dGDP + UDP ⇌ dGTP + UMP in the cytosol. MAR07873 (EC 2.7.4.14), encoded by CMPK1.
- CDP + dGDP ⇌ CMP + dGTP in the cytosol. MAR08448 (EC 2.7.4.14), encoded by CMPK1.
- CDP + UDP ⇌ CMP + UTP in the cytosol. MAR08467 (EC 2.7.4.14), encoded by CMPK1.
- ATP + deoxyguanosine → ADP + dGMP + H+ in the mitochondria. MAR04601 (EC 2.7.1.113), encoded by DGUOK. PMID 15748706.
- dADP + dGDP ⇌ dATP + dGMP in the mitochondria. MAR08481, no gene assigned.
- ATP + deoxyadenosine → ADP + dAMP + H+ in the cytosol. MAR04633 (EC 2.7.1.76), encoded by ADA. PMID 11812127, 202960.
- 10-formyl-THF + GAR → H+ + N-formyl-GAR + THF in the cytosol. MAR04806 (EC 2.1.2.2), encoded by GART. PMID 11381136, 4084560, 9265631.
- guanosine + H2O → NH3 + xanthosine in the cytosol. MAR05394 (EC 3.5.4.15), no gene assigned. PMID 10348987, 14725335.
- 0.18 ADP + 0.3 CDP + 0.34 GDP + 0.18 UDP → Pi + RNA in the cytosol. MAR07162 (EC 2.7.7.8), encoded by (POLR3G or POLR3GL) and (PAPOLA or PAPOLG or TENT2 or PAPOLB) and (TUT7 or TUT4 or TUT1) and POLR2J and POLR3B and POLR2B and POLR3E and POLR1H and POLR1A and POLR2E and POLRMT and POLR2F and POLR3H and POLR2C and POLR2I and MTPAP and POLR1B and POLR3F and POLR1E and POLR2D and POLR2K and POLR3A and POLR3K and POLR2H and POLR2G and POLR3D and POLR1C and POLR2L and POLR2A and POLR3C and POLR1D.
- AMP + H2O → adenosine + Pi in the lysosome. MAR07713 (EC 3.1.3.5), encoded by NT5C2 or NT5C1A or NT5C3A or NT5C or NT5E or NT5C3B or NT5C1B or NT5M or NT5C1B-RDH14. Closed in the default model.
- H2O + UMP → Pi + uridine in the lysosome. MAR07716 (EC 3.1.3.5), encoded by NT5C2 or NT5C1A or NT5C3A or NT5C or NT5E or NT5C3B or NT5C1B or NT5M or NT5C1B-RDH14. Closed in the default model.
- CMP + H2O → cytidine + Pi in the lysosome. MAR07721 (EC 3.1.3.5), encoded by NT5C2 or NT5C1A or NT5C3A or NT5C or NT5E or NT5C3B or NT5C1B or NT5M or NT5C1B-RDH14. Closed in the default model.
- dTMP + H2O → Pi + thymidine in the lysosome. MAR07725 (EC 3.1.3.-), encoded by NT5C2 or NT5C1A or NT5C3A or NT5C or NT5E or NT5C3B or NT5C1B or NT5M or NT5C1B-RDH14. Closed in the default model.
- GMP + H2O → guanosine + Pi in the lysosome. MAR07728 (EC 3.1.3.5), encoded by NT5C2 or NT5C1A or NT5C3A or NT5C or NT5E or NT5C3B or NT5C1B or NT5M or NT5C1B-RDH14. Closed in the default model.
- ADP + GDP → AMP + GTP in the cytosol. MAR07800 (EC 2.7.4.3), encoded by AK5. Closed in the default model.
- ADP + GDP ⇌ AMP + GTP in the mitochondria. MAR07801 (EC 2.7.4.10), encoded by AK3.
- 2 dADP → dAMP + dATP in the cytosol. MAR07802 (EC 2.7.4.3), encoded by AK5. Closed in the default model.
- 2 UDP ⇌ UMP + UTP in the nucleus. MAR07866 (EC 2.7.4.14), encoded by CMPK1.
- CDP + UDP ⇌ CTP + UMP in the nucleus. MAR07864 (EC 2.7.4.14), encoded by CMPK1.
- ADP + CTP → ATP + CDP in the nucleus. MAR07885 (EC 2.7.4.6), encoded by NME1-NME2 or NME1 or NME2. Closed in the default model.
- CDP + dGDP ⇌ CMP + dGTP in the nucleus. MAR08449 (EC 2.7.4.14), encoded by CMPK1.
- dGDP + UDP ⇌ dGTP + UMP in the nucleus. MAR07874 (EC 2.7.4.14), encoded by CMPK1.
- ADP + dGTP → ATP + dGDP in the nucleus. MAR07888 (EC 2.7.4.6), encoded by NME1-NME2 or NME1 or NME2. Closed in the default model.
- dCDP + dGDP ⇌ dCMP + dGTP in the nucleus. MAR08451 (EC 2.7.4.14), encoded by CMPK1.
- 2 dCDP ⇌ dCMP + dCTP in the nucleus. MAR08453 (EC 2.7.4.14), encoded by CMPK1.
- dADP + dCDP ⇌ dATP + dCMP in the nucleus. MAR08455 (EC 2.7.4.14), encoded by CMPK1.
- dADP + UDP ⇌ dATP + UMP in the nucleus. MAR07870 (EC 2.7.4.14), encoded by CMPK1.
- ADP + dATP → ATP + dADP in the nucleus. MAR07892 (EC 2.7.4.6), encoded by NME1-NME2 or NME1 or NME2. Closed in the default model.
- CDP + dADP ⇌ CMP + dATP in the nucleus. MAR08470 (EC 2.7.4.14), encoded by CMPK1.
- GDP + UDP ⇌ GTP + UMP in the nucleus. MAR07868 (EC 2.7.4.14), encoded by CMPK1.
- dCDP + UDP ⇌ dCTP + UMP in the nucleus. MAR07872 (EC 2.7.4.14), encoded by CMPK1.
- ADP + dCTP → ATP + dCDP in the nucleus. MAR07891 (EC 2.7.4.6), encoded by NME1-NME2 or NME1 or NME2. Closed in the default model.
- dCDP + UDP ⇌ dCMP + UTP in the nucleus. MAR08457 (EC 2.7.4.14), encoded by CMPK1.
- ADP + dCDP ⇌ ATP + dCMP in the nucleus. MAR08459 (EC 2.7.4.14), encoded by CMPK1.
- CDP + dCDP ⇌ CTP + dCMP in the nucleus. MAR08460 (EC 2.7.4.14), encoded by CMPK1.
- 2 CDP ⇌ CMP + CTP in the nucleus. MAR08466 (EC 2.7.4.14), encoded by CMPK1.
- dCDP + GDP ⇌ dCMP + GTP in the nucleus. MAR08462 (EC 2.7.4.14), encoded by CMPK1.
- ADP + dCMP + H+ ⇌ ATP + deoxycytidine in the nucleus. MAR08478 (EC 2.7.1.74), encoded by DCK.
- dCMP + H+ + UDP ⇌ deoxycytidine + UTP in the nucleus. MAR08479 (EC 2.7.1.74), encoded by DCK.
- deoxycytidine + H2O → deoxyuridine + NH3 in the nucleus. MAR08480 (EC 3.5.4.5), encoded by AICDA. Closed in the default model.
- ADP + UTP → ATP + UDP in the nucleus. MAR07884 (EC 2.7.4.6), encoded by NME1-NME2 or NME1 or NME2. Closed in the default model.
- CDP + UDP ⇌ CMP + UTP in the nucleus. MAR08468 (EC 2.7.4.14), encoded by CMPK1.
- CDP + dCDP ⇌ CMP + dCTP in the nucleus. MAR08472 (EC 2.7.4.14), encoded by CMPK1.
- ADP + UDP ⇌ ATP + UMP in the nucleus. MAR07876 (EC 2.7.4.14), encoded by CMPK1.
- ADP + CDP ⇌ ATP + CMP in the nucleus. MAR08458 (EC 2.7.4.14), encoded by CMPK1.
- CDP + GDP ⇌ CMP + GTP in the nucleus. MAR08464 (EC 2.7.4.14), encoded by CMPK1.
- ADP + UDP ⇌ ATP + UMP in the mitochondria. MAR07875 (EC 2.7.4.14), encoded by CMPK2.
- H2O + UMP → Pi + uridine in the mitochondria. MAR07717, encoded by NT5C2 or NT5C1A or NT5C3A or NT5C or NT5E or NT5C3B or NT5C1B or NT5M or NT5C1B-RDH14.
- ADP + dITP → ATP + dIDP in the cytosol. MAR07878 (EC 2.7.4.6), encoded by NME1-NME2 or NME3 or NME4 or NME5 or NME7 or NME6 or NME1 or NME2. Closed in the default model.
- dITP + H2O → dIMP + H+ + PPi in the cytosol. MAR07879 (EC 3.6.1.19), encoded by ITPA.
- dIMP + H2O → deoxyinosine + Pi in the cytosol. MAR07880 (EC 3.1.3.-), encoded by NT5C.
- ADP + dITP → ATP + dIDP in the nucleus. MAR07881 (EC 2.7.4.6), encoded by NME1-NME2 or NME1 or NME2. Closed in the default model.
- ADP + GTP → ATP + GDP in the nucleus. MAR07882 (EC 2.7.4.6), encoded by NME1-NME2 or NME1 or NME2. Closed in the default model.
- ADP + UTP ⇌ ATP + UDP in the mitochondria. MAR07883 (EC 2.7.4.6), encoded by NME1-NME2 or NME3 or NME4 or NME5 or NME7 or AK9 or NME6 or NME1 or NME2.
- ADP + dTTP → ATP + dTDP in the mitochondria. MAR07886 (EC 2.7.4.6), encoded by NME1-NME2 or NME3 or NME4 or NME5 or NME7 or AK9 or NME6 or NME1 or NME2. Closed in the default model.
- ADP + dTTP → ATP + dTDP in the nucleus. MAR07887 (EC 2.7.4.6), encoded by NME1-NME2 or NME1 or NME2. Closed in the default model.
- ADP + dUTP ⇌ ATP + dUDP in the nucleus. MAR07889 (EC 2.7.4.6), encoded by NME1-NME2 or NME1 or NME2.
- ADP + dCTP → ATP + dCDP in the mitochondria. MAR07890 (EC 2.7.4.6), encoded by NME1-NME2 or NME3 or NME4 or NME5 or NME7 or AK9 or NME6 or NME1 or NME2. Closed in the default model.
- ADP + ITP → ATP + IDP in the nucleus. MAR07893 (EC 2.7.4.6), encoded by NME1-NME2 or NME1 or NME2. Closed in the default model.
- cGMP + H2O → GMP + H+ in the nucleus. MAR08083 (EC 3.1.4.35), encoded by PDE4A or PDE8A or PDE6C or PDE4C or PDE10A or PDE8B or PDE4D or PDE1A or PDE1B or PDE11A or PDE6A or PDE6B or IL18BP or PDE5A or PDE6H or PDE3B or PDE1C or PDE6D or PDE9A or PDE7B or PDE3A or PDE4B or PDE6G or PDE2A or PDE7A. Closed in the default model.
- cGMP + H2O → GMP + H+ in the Golgi apparatus. MAR08085 (EC 3.1.4.17), encoded by PDE4A or PDE8A or PDE6C or PDE4C or PDE10A or PDE8B or PDE4D or PDE1A or PDE1B or PDE11A or PDE6A or PDE6B or IL18BP or PDE5A or PDE6H or PDE3B or PDE1C or PDE6D or PDE9A or PDE7B or PDE3A or PDE4B or PDE6G or PDE2A or PDE7A. Closed in the default model.
- cAMP + H2O → AMP + H+ in the Golgi apparatus. MAR08087 (EC 3.1.4.17), encoded by PDE4A or PDE8A or PDE6C or PDE4C or PDE10A or PDE8B or PDE4D or PDE1A or PDE1B or PDE11A or PDE6A or PDE6B or IL18BP or PDE5A or PDE6H or PDE3B or PDE1C or PDE6D or PDE9A or PDE7B or PDE3A or PDE4B or PDE6G or PDE2A or PDE7A. Closed in the default model.
- ADP-glucose + H2O → AMP + glucose-1-phosphate + 2 H+ in the cytosol. MAR08443 (EC 3.6.1.13), encoded by NUDT5 or ADPRM or NUDT9. Closed in the default model.
- ADP-mannose + H2O → AMP + 2 H+ + mannose-1-phosphate in the cytosol. MAR08444 (EC 3.6.1.13), encoded by NUDT5 or ADPRM or NUDT9. Closed in the default model.
- ATP + cytidine → ADP + CMP + H+ in the mitochondria. MAR08445, encoded by UCK1 or UCK2 or UCKL1. Closed in the default model.
- cytidine + H2O → NH3 + uridine in the nucleus. MAR08446 (EC 3.5.4.5), encoded by AICDA. Closed in the default model.
- dCDP + GDP → dCMP + GTP in the cytosol. MAR08461 (EC 2.7.4.3), encoded by AK5. Closed in the default model.
- deoxyadenosine + H2O → deoxyinosine + NH3 in the extracellular. MAR08473 (EC 3.5.4.4), encoded by ADA. Closed in the default model.
- ATP + 2 H2O → AMP + 2 H+ + 2 Pi in the extracellular. MAR08474 (EC 3.6.1.5, 3.6.1.6, 3.6.1.42), encoded by ENTPD2 or ENTPD1 or ENTPD3 or CANT1 or ENTPD5 or ENTPD8 or ENTPD4 or ENTPD6. Closed in the default model.
- ADP + dCMP + H+ ⇌ ATP + deoxycytidine in the mitochondria. MAR08477, encoded by DCK.
- H+ + NADPH + oxidized thioredoxin → NADP+ + thioredoxin in the mitochondria. MAR08482 (EC 1.8.1.9), encoded by TXNRD2 or TXNRD3 or TXNRD1. Closed in the default model.
- dUTP + H2O → dUMP + H+ + PPi in the nucleus. MAR08483 (EC 3.6.1.23), encoded by DUT.
- H2O + UDP → H+ + Pi + UMP in the Golgi apparatus. MAR08485 (EC 3.6.1.6), encoded by CANT1 or ENTPD4 or ENTPD6.
- adenosine + Pi → adenine + ribose-1-phosphate in the cytosol. MAR08486 (EC 2.4.2.1), encoded by PNP. Closed in the default model.
- H2O + UMP → Pi + uridine in the extracellular. MAR08487 (EC 3.1.3.5), encoded by NT5C3A or NT5E.
- H2O + XTP → H+ + PPi + xanthosine-5-phosphate in the cytosol. MAR08488 (EC 3.6.1.19), encoded by ITPA.
- H2O + ITP → H+ + IMP + PPi in the cytosol. MAR08489 (EC 3.6.1.19), encoded by ITPA.
- ATP + dUMP → ADP + dUDP in the mitochondria. MAR04640 (EC 2.7.4.4, 2.7.4.9), encoded by DTYMK. PMID 13363863, 13363863.
- ATP + deoxyuridine → ADP + dUMP + H+ in the mitochondria. MAR06625 (EC 2.7.1.21), encoded by TK2. Closed in the default model.
- dUMP + H2O → deoxyuridine + Pi in the mitochondria. MAR06626 (EC 3.1.3.-), encoded by NT5C or NT5M. Closed in the default model.